Path2Models BMID000000141775: Starch and sucrose metabolism
Organism: Bifidobacterium longum subsp. longum (strain JDM301)
28 reactions and 28 genes.
The model assigns no subsystems; reactions are grouped by the KEGG pathway of their KEGG reaction, so a group may be only a fragment of its pathway. Arrows are two-way because the pipeline did not curate directions.

1. alpha-D-Glucose 6-phosphate ketol-isomerase, EC 5.3.1.9
   beta-D-fructofuranose 6-phosphate(2-) ⇌ alpha-D-glucose 6-phosphate(2-)  (intracellular)
   Genes: BLJ_0394

2. alpha-D-Glucose 1-phosphate 1,6-phosphomutase, EC 5.4.2.10, 5.4.2.2, 5.4.2.5, 5.4.2.6, 5.4.2.8
   alpha-D-glucose 6-phosphate(2-) ⇌ alpha-D-glucose 1-phosphate(2-)  (intracellular)
   Genes: BLJ_1703

3. UTP:alpha-D-glucose-1-phosphate uridylyltransferase, EC 2.7.7.9
   H(+) + diphosphate(3-) + UDP-D-glucose(2-) ⇌ H(+) + UTP (3-) + alpha-D-glucose 1-phosphate(2-)  (intracellular)
   Genes: BLJ_1032

4. ATP:alpha-D-glucose-1-phosphate adenylyltransferase, EC 2.7.7.27
   H(+) + ATP + alpha-D-glucose 1-phosphate(2-) ⇌ diphosphate(3-) + ADP-D-glucose  (intracellular)
   Genes: BLJ_0884

5. ADP-glucose:1,4-alpha-D-glucan 4-alpha-D-glucosyltransferase, EC 2.4.1.21
   linear maltodextrin + ADP ⇌ ADP-D-glucose + linear maltodextrin  (intracellular)
   Genes: BLJ_0922

6. 1,4-alpha-D-Glucan:1,4-alpha-D-glucan 6-alpha-D-(1,4-alpha-D-glucano)-transferase, EC 2.4.1.18
   linear maltodextrin ⇌ starch  (intracellular)
   Genes: BLJ_0709

7. 1,4-alpha-D-Glucan glucanohydrolase, EC 3.2.1.1
   starch ⇌ starch + H2O  (intracellular)
   Genes: BLJ_0111

8. 1,4-alpha-D-Glucan:orthophosphate alpha-D-glucosyltransferase, EC 2.4.1.1
   linear maltodextrin + alpha-D-glucose 1-phosphate(2-) ⇌ starch + phosphate  (intracellular)
   Genes: BLJ_0044

9. 1,4-alpha-D-Glucan glucohydrolase, EC 3.2.1.10, 3.2.1.3
   starch + H2O ⇌ starch + alpha-D-glucose  (intracellular)
   Genes: BLJ_1989

10. R09995
   alpha,alpha-trehalose ⇌ starch  (intracellular)
   Genes: BLJ_0727 or BLJ_1758

11. ATP:alpha-D-glucose 6-phosphotransferase, EC 2.7.1.1, 2.7.1.2
   H(+) + alpha-D-glucose 6-phosphate(2-) + ADP ⇌ ATP + alpha-D-glucose  (intracellular)
   Genes: BLJ_1622 or BLJ_1429

12. sucrose alpha-glucohydrolase, EC 3.2.1.20, 3.2.1.21, 3.2.1.22, 3.2.1.26, 3.2.1.48
   sucrose + H2O ⇌ beta-D-fructofuranose + alpha-D-glucose  (intracellular)
   Genes: BLJ_0108 or BLJ_1991 or BLJ_1363

13. D-Glucoside glucohydrolase, EC 3.2.1.21
   H2O + D-glucoside ⇌ a primary alcohol + alpha-D-glucose  (intracellular)
   Genes: BLJ_1280 or BLJ_1534 or BLJ_1540

14. beta-D-glucuronoside glucuronosohydrolase, EC 3.2.1.31
   acceptor beta-D-glucuronoside + H2O ⇌ D-glucopyranuronate + a primary alcohol  (intracellular)
   Genes: BLJ_0623

15. maltose glucohydrolase, EC 3.2.1.20
   maltose + H2O ⇌ 2 alpha-D-glucose  (intracellular)
   Genes: BLJ_0108 or BLJ_1991 or BLJ_0110 or BLJ_1761

16. 1,4-alpha-D-Glucan glucohydrolase, EC 3.2.1.58
   H2O + 1,3-beta-D-Glucan ⇌ 1,3-beta-D-Glucan + alpha-D-glucose  (intracellular)
   Genes: BLJ_1536

17. Isomaltose 6-alpha-D-glucanohydrolase, EC 3.2.1.10, 3.2.1.21
   H2O + isomaltose ⇌ D-glucopyranose + alpha-D-glucose  (intracellular)
   Genes: BLJ_1989

18. alpha-D-Glucose 6-phosphate phosphohydrolase, EC 3.1.3.9
   H2O + alpha-D-glucose 6-phosphate(2-) ⇌ phosphate + alpha-D-glucose  (intracellular)
   Genes: BLJ_1429 or BLJ_1622

19. 1,4-alpha-D-Glucan:1,4-alpha-D-glucan 4-alpha-D-glycosyltransferase, EC 2.4.1.25
   maltose ⇌ D-glucopyranose + linear maltodextrin  (intracellular)
   Genes: BLJ_0110 or BLJ_1761 or BLJ_0108 or BLJ_1991

20. alpha-maltose 1-phosphate:(1->4)-alpha-D-glucan 4-alpha-D-maltosyltransferase, EC 2.4.99.16
   linear maltodextrin + phosphate ⇌ alpha-maltose 1-phosphate + linear maltodextrin  (intracellular)
   Genes: BLJ_0264

21. ATP:D-fructose 6-phosphotransferase, EC 2.7.1.1, 2.7.1.4
   H(+) + ADP + beta-D-fructofuranose 6-phosphate(2-) ⇌ beta-D-fructofuranose + ATP  (intracellular)
   Genes: BLJ_1275

22. Sucrose 6-phosphate fructohydrolase, EC 3.2.1.26, 3.2.1.-
   H2O + Sucrose 6-phosphate ⇌ beta-D-fructofuranose + alpha-D-glucose 6-phosphate(2-)  (intracellular)
   Genes: BLJ_1363

23. sucrose:phosphate alpha-D-glucosyltransferase, EC 2.4.1.7
   sucrose + phosphate ⇌ beta-D-fructofuranose + alpha-D-glucose 1-phosphate(2-)  (intracellular)
   Genes: BLJ_0100

24. UDP-glucose:NAD+ 6-oxidoreductase, EC 1.1.1.22
   H2O + UDP-D-glucose(2-) + 2 NAD(+) ⇌ 3 H(+) + 2 NADH(2-) + UDP-alpha-D-glucuronate(3-)  (intracellular)
   Genes: BLJ_1891

25. cellobiose glucohydrolase, EC 3.2.1.21
   H2O + cellobiose ⇌ 2 beta-D-glucose  (intracellular)
   Genes: BLJ_1280 or BLJ_1534 or BLJ_1540

26. 1,4-beta-D-Glucan glucohydrolase, EC 3.2.1.21
   H2O + Cellulose ⇌ beta-D-glucose + Cellulose  (intracellular)
   Genes: BLJ_1280 or BLJ_1534 or BLJ_1540

27. Maltose alpha-D-glucosylmutase, EC 5.4.99.16, 5.4.99.6
   alpha,alpha-trehalose ⇌ maltose  (intracellular)
   Genes: BLJ_0111

28. D-xylose xylohydrolase, EC 3.2.1.37
   H2O + 1,4-beta-D-Xylan ⇌ D-xylose + 1,4-beta-D-Xylan  (intracellular)
   Genes: BLJ_1601

Genes: BLJ_0394, BLJ_1703, BLJ_1622, BLJ_1429, BLJ_0623, BLJ_1032, BLJ_1891, BLJ_1275, BLJ_1280, BLJ_1534, BLJ_1540, BLJ_1601, BLJ_1363, BLJ_0108, BLJ_1991, BLJ_0884, BLJ_0709, BLJ_0111, BLJ_0110, BLJ_1761, BLJ_0044, BLJ_0922, BLJ_1536, BLJ_0100, BLJ_1989, BLJ_0264, BLJ_0727, BLJ_1758